Amino sugar and nucleotide sugar metabolism in an organism or community that the file does not name
Subsystem of FNEB6-bin-3_model_KBase_model (celawson87/reverseEcology), a genome-scale metabolic model of an organism or community that the file does not name. It holds 9 reactions and 10 genes.
The model file names no subsystems; reactions are grouped by the subsystem or pathway that their identifiers have in BiGG, VMH, KEGG or MetaCyc, so a group may be only a fragment of its pathway.

reaction | equation | compartment | EC | gene rule | PMID
rxn02975_c0: CDP-3,6-dideoxy-D-glucose 2-epimerase | CDPparatose ⇌ CDPtyvelose | cytosol_0 | 5.1.3.10 | FNEB6-bin-3.genome.CDS.2485 | -
rxn02285_c0: UDP-N-acetylmuramate:NADP+ oxidoreductase | NADP + UDP-MurNAc ⇌ NADPH + H+ + UDP-N-acetylglucosamine enolpyruvate | cytosol_0 | 1.1.1.158, 1.3.1.98 | FNEB6-bin-3.genome.CDS.1757 or FNEB6-bin-3.genome.CDS.1389 | -
rxn00461_c0: Phosphoenolpyruvate UDP N acetyl D glucosamine 1 carboxyvinyl transferase | UDP-N-acetylglucosamine + Phosphoenolpyruvate ⇌ Phosphate + UDP-N-acetylglucosamine enolpyruvate | cytosol_0 | 2.5.1.7 | FNEB6-bin-3.genome.CDS.1440 or FNEB6-bin-3.genome.CDS.2075 | -
rxn03638_c0: Acetyl-CoA:D-glucosamine-1-phosphate N-acetyltransferase | Acetyl-CoA + D-Glucosamine1-phosphate → CoA + H+ + N-Acetyl-D-glucosamine1-phosphate | cytosol_0 | 2.3.1.157 | (FNEB6-bin-3.genome.CDS.2517 or FNEB6-bin-3.genome.CDS.2492 or FNEB6-bin-3.genome.CDS.2516) and (FNEB6-bin-3.genome.CDS.2517 or FNEB6-bin-3.genome.CDS.2516 or FNEB6-bin-3.genome.CDS.2492) | -
rxn00293_c0: UTP:N-acetyl-alpha-D-glucosamine-1-phosphate uridylyltransferase | UTP + N-Acetyl-D-glucosamine1-phosphate ⇌ PPi + UDP-N-acetylglucosamine | cytosol_0 | 2.7.7.23 | (FNEB6-bin-3.genome.CDS.2492 or FNEB6-bin-3.genome.CDS.2516 or FNEB6-bin-3.genome.CDS.2517) and (FNEB6-bin-3.genome.CDS.2517 or FNEB6-bin-3.genome.CDS.2492 or FNEB6-bin-3.genome.CDS.2516) | -
rxn00292_c0: UDP-N-acetyl-D-glucosamine 2-epimerase | H2O + UDP-N-acetylglucosamine → UDP + N-Acetyl-D-mannosamine | cytosol_0 | 3.2.1.183, 5.1.3.14 | FNEB6-bin-3.genome.CDS.2485 | -
rxn00295_c0: UDP-N-acetyl-D-glucosamine 4-epimerase | UDP-N-acetylglucosamine ⇌ UDP-N-acetyl-D-galactosamine | cytosol_0 | 5.1.3.2, 5.1.3.7 | FNEB6-bin-3.genome.CDS.2463 | -
rxn00297_c0: UDP-N-acetyl-D-glucosamine 2-epimerase | UDP-N-acetylglucosamine ⇌ UDP-N-acetyl-D-mannosamine | cytosol_0 | 5.1.3.14 | FNEB6-bin-3.genome.CDS.2485 | -
rxn01485_c0: D-Glucosamine 1-phosphate 1,6-phosphomutase | D-Glucosamine1-phosphate ⇌ D-Glucosamine phosphate | cytosol_0 | 5.4.2.10 | FNEB6-bin-3.genome.CDS.2712 | -